Glycolysis/gluconeogenesis in Staphylococcus aureus subsp aureus CBD 635
Subsystem of AGORA2 Staphylococcus aureus subsp aureus CBD 635, a genome-scale metabolic model of Staphylococcus aureus subsp aureus CBD 635, version 2.01. It holds 33 reactions and 35 genes.

1. 6-phospho-beta-glucosidase, EC 3.2.1.86
   H2O + Salicin 6-phosphate → 2-(Hydroxymethyl)phenol + D-Glucose 6-phosphate  (cytosol)
   Genes: L230_RS22560

2. alpha-D-Glucose 6-phosphate ketol-isomerase, EC 5.3.1.9
   D-Glucose 6-phosphate ⇌ beta-D-glucose 6-phosphate  (cytosol)
   Genes: L230_RS18295 or L230_RS27760

3. beta-D-Glucose 6-phosphate ketol-isomerase, EC 5.3.1.9
   beta-D-glucose 6-phosphate ⇌ D-Fructose 6-phosphate  (cytosol)
   Genes: L230_RS27760 or L230_RS18295

4. Phosphofructokinase, EC 2.7.1.11
   ATP + D-Fructose 6-phosphate → ADP + D-Fructose 1,6-bisphosphate + H+  (cytosol)
   Genes: 1331008.3.81_22.peg

5. Fructose-Bisphosphate Aldolase, EC 4.1.2.13
   D-Fructose 1,6-bisphosphate ⇌ Dihydroxyacetone phosphate + Glyceraldehyde 3-phosphate  (cytosol)
   Genes: 1331008.3.2272_5.peg or 1331008.3.792_4.peg

6. Triose-Phosphate Isomerase, EC 5.3.1.1
   Dihydroxyacetone phosphate ⇌ Glyceraldehyde 3-phosphate  (cytosol)
   Genes: 1331008.3.2302_45.peg

7. Glyceraldehyde-3-Phosphate Dehydrogenase, EC 1.2.1.12, 1.2.1.59
   Glyceraldehyde 3-phosphate + NAD+ + phosphate ⇌ 3-Phospho-D-glyceroyl phosphate + H+ + NADH  (cytosol)

8. Acylphosphatase, EC 3.6.1.7
   3-Phospho-D-glyceroyl phosphate + H2O → 3-Phospho-D-glycerate + H+ + phosphate  (cytosol)
   Genes: L230_RS23485

9. Phosphoglycerate Kinase, EC 2.7.2.3
   3-Phospho-D-glycerate + ATP ⇌ 3-Phospho-D-glyceroyl phosphate + ADP  (cytosol)
   Genes: 1331008.3.2301_30.peg

10. D-Glyceraldehyde-3-phosphate:NADP+ oxidoreductase(phosphorylating), EC 1.2.1.13, 1.2.1.59
   Glyceraldehyde 3-phosphate + NADP+ + phosphate ⇌ 3-Phospho-D-glyceroyl phosphate + H+ + NADPH  (cytosol)
   Genes: 1331008.3.1137_12.peg or 1331008.3.92_15.peg

11. Phosphoglycerate Mutase, EC 5.4.2.1, 5.4.2.11, 5.4.2.12
   D-Glycerate 2-phosphate ⇌ 3-Phospho-D-glycerate  (cytosol)
   Genes: 1331008.3.2303_34.peg or 1331008.3.436_33.peg

12. Fructose-Bisphosphatase, EC 3.1.3.11
   D-Fructose 1,6-bisphosphate + H2O → D-Fructose 6-phosphate + phosphate  (cytosol)
   Genes: 1331008.3.700_9.peg

13. Glucose-6-Phosphate Isomerase, EC 5.3.1.9
   D-Glucose 6-phosphate ⇌ D-Fructose 6-phosphate  (cytosol)
   Genes: 1331008.3.2569_27.peg or 1331008.3.683_27.peg

14. Phosphoglucomutase, EC 5.4.2.2, 5.4.2.5, 5.4.2.8
   D-Glucose 1-phosphate ⇌ D-Glucose 6-phosphate  (cytosol)

15. Salicin 6 phosphate glucohydrolase, EC 3.2.1.86
   H2O + Salicin 6-phosphate → 2-(Hydroxymethyl)phenol + beta-D-glucose 6-phosphate  (cytosol)
   Genes: L230_RS22560

16. Arbutin 6-phosphate glucohydrolase, EC 3.2.1.86
   Arbutin 6-phosphate + H2O → D-Glucose 6-phosphate + Hydroquinone  (cytosol)
   Genes: L230_RS22560

17. Arbutin 6-phosphate glucohydrolase, EC 3.2.1.86
   Arbutin 6-phosphate + H2O → beta-D-glucose 6-phosphate + Hydroquinone  (cytosol)
   Genes: L230_RS22560

18. alcohol dehydrogenase (ethanol), EC 1.1.1.1, 1.1.1.71
   Ethanol + NAD+ ⇌ Acetaldehyde + H+ + NADH  (cytosol)
   Genes: L230_RS17595 or L230_RS21985

19. Aldehyde Dehydrogenase (Acetaldehyde, NAD), EC 1.2.1.3, 1.2.1.5
   Acetaldehyde + H2O + NAD+ → Acetate + 2 H+ + NADH  (cytosol)
   Genes: L230_RS26200 or L230_RS20545

20. Acetyl Coenzyme A Synthetase, EC 6.2.1.1
   Acetate + ATP + CoA → Acetyl-CoA + AMP + Diphosphate  (cytosol)
   Genes: L230_RS15185

21. pyruvate dehydrogenase (dihydrolipoamide) reversible, EC 2.3.1.12
   S-Acetyldihydrolipoamide + CoA ⇌ Acetyl-CoA + dihydrolipoamide  (cytosol)
   Genes: L230_RS26895

22. pyruvate dehydrogenase (dihydrolipoamide dehydrogenase), EC 1.8.1.4
   dihydrolipoamide + NAD+ → H+ + lipoamide + NADH  (cytosol)
   Genes: L230_RS21500 or L230_RS26890 or L230_RS17650

23. Thiamin diphosphate carboxylase
   Acetaldehyde + Thiamine diphosphate ⇌ Hydroxy ethyl Thiamin diphosphate  (cytosol)
   Genes: L230_RS22180

24. aldehyde dehydrogenase D glyceraldehyde NAD
   D-Glyceraldehyde + H2O + NAD+ → D-glycerate + 2 H+ + NADH  (cytosol)
   Genes: L230_RS26200 or L230_RS20545

25. 6-phospho-beta-glucosidase, EC 3.2.1.86
   6-Phospho-beta-D-glucosyl-(1,4)-D-glucose + H2O → D-Glucose 6-phosphate + D-glucose  (cytosol)
   Genes: L230_RS22560

26. aldose 1-epimerase (glucose), reversible, EC 5.1.3.3
   beta D-glucose ⇌ D-glucose  (cytosol)
   Genes: L230_RS16695

27. Hexokinase (D-Glucose:ATP), EC 2.7.1.1, 2.7.1.2
   ATP + D-glucose → ADP + D-Glucose 6-phosphate + H+  (cytosol)
   Genes: L230_RS21360

28. Enolase, EC 4.2.1.11
   D-Glycerate 2-phosphate ⇌ H2O + Phosphoenolpyruvate  (cytosol)
   Genes: 1331008.3.2304_3.peg

29. Pyruvate Kinase, EC 2.7.1.40
   ADP + H+ + Phosphoenolpyruvate → ATP + Pyruvate  (cytosol)
   Genes: 1331008.3.82_36.peg

30. L-Lactate Dehydrogenase, EC 1.1.1.27
   L-lactate + NAD+ ⇌ H+ + NADH + Pyruvate  (cytosol)
   Genes: L230_RS18795 or L230_RS22435

31. fructose-1-phosphate kinase, EC 2.7.1.56
   ATP + D-Fructose 1-phosphate → ADP + D-Fructose 1,6-bisphosphate + H+  (cytosol)
   Genes: L230_RS24400 and L230_RS16005

32. ATPD-glucose 6-phosphotransferase, EC 2.7.1.1
   ATP + beta D-glucose → ADP + beta-D-glucose 6-phosphate + H+  (cytosol)
   Genes: L230_RS21360

33. Phosphofructokinase, EC 2.7.1.11
   ATP + D-Tagatose 6-phosphate → ADP + H+ + D-Tagatose 1,6-biphosphate  (cytosol)
   Genes: (L230_RS16005 and L230_RS24400) or L230_RS15360

Genes: L230_RS22560, L230_RS15185, L230_RS23485, L230_RS17595, L230_RS21985, L230_RS26200, L230_RS20545, 1331008.3.2304_3.peg, 1331008.3.2272_5.peg, 1331008.3.792_4.peg, 1331008.3.700_9.peg, L230_RS24400, L230_RS16005, L230_RS18295, L230_RS27760, L230_RS16695, 1331008.3.1137_12.peg, 1331008.3.92_15.peg, L230_RS21360, L230_RS18795, L230_RS22435, L230_RS26895, L230_RS21500, L230_RS26890, L230_RS17650, 1331008.3.81_22.peg, L230_RS15360, 1331008.3.2569_27.peg, 1331008.3.683_27.peg, 1331008.3.2301_30.peg, 1331008.3.2303_34.peg, 1331008.3.436_33.peg, 1331008.3.82_36.peg, L230_RS22180, 1331008.3.2302_45.peg